Model Exported from COBRA Toolbox (emilpaulitz/PCM): Cysteine and methionine metabolism
Organism: Arabidopsis thaliana
24 reactions and 29 genes.

- Adenosine 5-triphosphate + Aspartate -> Adenosine 5-diphosphate + Aspartyl-4-phosphate in the chloroplast. ATP:L-aspartate 4-phosphotransferase (EC 2.7.2.4), encoded by LOC542249 or lcl_NC_050096.1_prot_NP_001288496.1_8449 or lcl_NC_050100.1_prot_XP_023155941.1_6128. Rhea 23776, 23777; KEGG R00480; MetaNetX MNXR96085.
- Nicotinamide adenine dinucleotide phosphate + Orthophosphate + Aspartate 4-semialdehyde <-> Nicotinamide adenine dinucleotide phosphate - reduced + H+, proton + Aspartyl-4-phosphate in the chloroplast. L-Aspartate-4-semialdehyde:NADP+ oxidoreductase (phosphorylating) (EC 1.2.1.11), encoded by LOC100191334. Rhea 24284, 24285; KEGG R02291; MetaNetX MNXR96039.
- alpha-Ketoglutarate, 2-Oxoglutarate + H+, proton + Cysteine <-> Glutamate + Mercaptopyruvate in the chloroplast. L-Cysteine:2-oxoglutarate aminotransferase (EC 2.6.1.1), encoded by LOC100274472 or LOC100282625 or lcl_NC_050100.1_prot_NP_001355942.1_6232. Rhea 17441, 17442; KEGG R00895; MetaNetX MNXR153293.
- alpha-Ketoglutarate, 2-Oxoglutarate + O-Phosphoserine <-> Glutamate + 3-Phosphohydroxypyruvate in the chloroplast. 3-Phosphoserine:2-oxoglutarate aminotransferase (EC 2.6.1.52), encoded by LOC100284817. Rhea 14329, 14330; KEGG R04173; MetaNetX MNXR162393.
- Nicotinamide adenine dinucleotide + 3-Phosphoglycerate <-> Nicotinamide adenine dinucleotide - reduced + H+, proton + 3-Phosphohydroxypyruvate in the chloroplast. 3-Phospho-D-glycerate:NAD+ 2-oxidoreductase (EC 1.1.1.95), encoded by LOC100280735 or lcl_NC_050097.1_prot_XP_008668774.1_399 or lcl_NC_050105.1_prot_NP_001147127.2_3669. Rhea 12641, 12642; KEGG R01513; MetaNetX MNXR102527.
- Nicotinamide adenine dinucleotide + Homoserine <-> Nicotinamide adenine dinucleotide - reduced + H+, proton + Aspartate 4-semialdehyde in the chloroplast. L-Homoserine:NAD+ oxidoreductase (EC 1.1.1.3), encoded by LOC542249. Rhea 15757, 15758; KEGG R01773; MetaNetX MNXR100735.
- Nicotinamide adenine dinucleotide phosphate + Homoserine <-> Nicotinamide adenine dinucleotide phosphate - reduced + H+, proton + Aspartate 4-semialdehyde in the chloroplast. L-homoserine:NADP+ oxidoreductase (EC 1.1.1.3), encoded by LOC542249. Rhea 15761, 15762; KEGG R01775; MetaNetX MNXR100734.
- H+, proton + Hydrosulfide + O-Phosphoserine -> Orthophosphate + Cysteine in the chloroplast. O-phospho-L-serine:hydrogen-sulfide 2-amino-2-carboxyethyltransferase (EC 2.5.1.47), encoded by LOC100272829 or LOC100280321 or LOC103651084 or lcl_NC_050098.1_prot_NP_001140754.1_1140 or lcl_NC_050098.1_prot_XP_020405140.1_1141 or lcl_NC_050103.1_prot_NP_001146719.1_260. Rhea 10252, 10253; KEGG R07274; MetaNetX MNXR191292.
- Cysteine + O-Phosphohomoserine -> Orthophosphate + Cystathionine in the chloroplast. CTH synthase (EC 2.5.1.48), encoded by LOC100191523.
- Cysteine + O-Succinyl-L-homoserine <-> Cystathionine + Succinate in the chloroplast. O-succinyl-L-homoserine succinate-lyase (adding cysteine) (EC 2.5.1.48), no gene assigned. Rhea 20397, 20398; KEGG R03260; MetaNetX MNXR104380. Imported from aragem model, gpr from Uniprot
- Serine + Homocysteine <-> H2O, water + Cystathionine in the chloroplast. L-serine hydro-lyase (adding homocysteine; L-cystathionine-forming) (EC 4.2.1.22), encoded by GRMZM2G569855_T02.CDS or GRMZM2G155323_T02.CDS or GRMZM2G082185_T01.CDS or GRMZM2G569855_T01.CDS or GRMZM2G155323_T01.CDS. Rhea 10112, 10113; KEGG R01290; MetaNetX MNXR97019. Evidence and GPR from Uniprot or BRENDA
- H2O, water + D-Cysteine -> Ammonia + Pyruvate + H+, proton + Hydrosulfide in the chloroplast. D-cysteine sulfide-lyase (deaminating; pyruvate-forming) (EC 4.4.1.15), no gene assigned. Rhea 11268, 11269; KEGG R01874; MetaNetX MNXR96992. Imported from aragem model, gpr from Uniprot
- H+, proton + Hydrosulfide + O-Succinyl-L-homoserine -> Homocysteine + Succinate in the chloroplast. O4-succinyl-L-homoserine:hydrogen sulfide S-(3-amino-3-carboxypropyl)transferase; (EC 2.5.1.48), no gene assigned. Rhea 27826, 27827; KEGG R01288; MetaNetX MNXR104382. Imported from aragem model, gpr from Uniprot
- Homocysteine + 5-Methyltetrahydropteroyltri-L-glutamate -> L-Methionine + Tetrahydropteroyltri-L-glutamate in the chloroplast. 5-Methyltetrahydropteroyltri-L-glutamate:L-homocysteine S-methyltransferase (EC 2.1.1.14), no gene assigned. Rhea 21196, 21197; KEGG R04405; MetaNetX MNXR145603.
- H2O, water + Adenosine 5-triphosphate + L-Methionine -> Orthophosphate + Diphosphate, Pyrophosphate + S-Adenosylmethionine in the chloroplast. ATP:L-methionine S-adenosyltransferase (EC 2.5.1.6), encoded by GRMZM2G120302_T02.CDS or GRMZM2G120302_T01.CDS. Rhea 21080, 21081; KEGG R00177; MetaNetX MNXR198486. Evidence and GPR from Uniprot or BRENDA
- H+, proton + Homoserine + Succinyl-CoA <-> Coenzyme A + O-Succinyl-L-homoserine in the chloroplast. succinyl-CoA:L-homoserine O-succinyltransferase (EC 2.3.1.46), encoded by unknown gene. Rhea 22008, 22009; KEGG R01777; MetaNetX MNXR188241.
- H2O, water + O-Succinyl-L-homoserine -> Ammonia + 2-Oxobutanoate + Succinate in the chloroplast. O-succinyl-L-homoserine succinate-lyase (deaminating; 2-oxobutanoate-forming) (EC 2.5.1.48), no gene assigned. KEGG R00999; MetaNetX MNXR104384. Imported from aragem model, gpr from Uniprot
- Hydrosulfide + O-Acetyl-L-serine -> Acetate + Cysteine in the chloroplast. O3-acetyl-L-serine:hydrogen-sulfide 2-amino-2-carboxyethyltransferase; (EC 2.5.1.47), encoded by LOC100272829 or LOC100280321 or LOC103651084 or lcl_NC_050098.1_prot_NP_001140754.1_1140 or lcl_NC_050098.1_prot_XP_020405140.1_1141 or lcl_NC_050103.1_prot_NP_001146719.1_260. Rhea 14829, 14830; KEGG R00897; MetaNetX MNXR97007.
- Cysteine -> D-Cysteine in the chloroplast. cysteine racemase (EC 5.1.1.10), encoded by unknown gene. Rhea 59272, 59273; KEGG R00903; MetaNetX MNXR106740. Evidence and GPR from Uniprot or BRENDA
- H2O, water + Adenosylhomocysteine -> Homocysteine + Adenosine in the chloroplast. S-adenosyl-L-homocysteine hydrolase (EC 3.13.2.1), encoded by Potri.001G320500 or Potri.017G059400. Rhea 21708, 21709; KEGG R00192; MetaNetX MNXR190611. Evidence and GPR from Uniprot or BRENDA
- Mercaptopyruvate + Thioredoxin -> Pyruvate + 2 H+, proton + Hydrosulfide + Thioredoxin disulfide in the chloroplast. 3-mercaptopyruvate:sulfide sulfurtransferase (EC 2.8.1.2), no gene assigned. KEGG R03105; MetaNetX MNXR146788. Evidence and GPR from Uniprot or BRENDA
- Adenosine 5-triphosphate + Homoserine -> Adenosine 5-diphosphate + H+, proton + O-Phosphohomoserine in the chloroplast. H-Ser kinase (EC 2.7.1.39), no gene assigned. Rhea 13985, 13986; KEGG R01771; MetaNetX MNXR100737.
- O-Acetyl-L-serine + Thiosulfate -> Acetate + H+, proton + S-Sulfo-L-cysteine in the chloroplast. O-acetyl-L-serine:thiosulfate 2-amino-2-carboxyethyltransferase (EC 2.5.1.144), encoded by CS26. Rhea 30891, 30892; KEGG R03132; MetaNetX MNXR152865. Imported from aragem model, gpr from Uniprot
- Serine -> H2O, water + Dehydroalanine in the chloroplast. L-serine hydro-lyase (EC 4.3.1.17), encoded by P25306. Rhea 40663, 40664; KEGG R00590; MetaNetX MNXR104344. Evidence and GPR from Uniprot or BRENDA